One subsystem of Lactobacillus buchneri ATCC 11577 (Tjmoutinho/Lactobacillus), a genome-scale metabolic model of Lentilactobacillus buchneri ATCC 11577: 12 reactions and 13 genes.
The model file names no subsystems; reactions are grouped by the subsystem or pathway that their identifiers have in BiGG, VMH, KEGG or MetaCyc, so a group may be only a fragment of its pathway.

1. (1S,2R)-1-C-(indol-3-yl)glycerol 3-phosphate D-glyceraldehyde-3-phosphate-lyase, EC 4.1.2.8, 4.2.1.20
   Indoleglycerol phosphate <=> Glyceraldehyde3-phosphate + indol  (cytosol)
   Genes: 525318_._3_._peg_._719 and 525318_._3_._peg_._720

2. L-serine hydro-lyase (adding indole; L-tryptophan-forming), EC 4.2.1.122, 4.2.1.20
   L-Serine + indol => H2O + L-Tryptophan  (cytosol)
   Genes: 525318_._3_._peg_._719 and 525318_._3_._peg_._720

3. L-arogenate:2-oxoglutarate aminotransferase, EC 2.6.1.79
   2-Oxoglutarate + Pretyrosine <=> L-Glutamate + Prephenate  (cytosol)
   Genes: 525318_._3_._peg_._1642

4. Shikimate:NADP+ 3-oxidoreductase, EC 1.1.1.25, 1.1.1.282
   NADP + Shikimate <=> NADPH + H+ + 3-Dehydroshikimate  (cytosol)
   Genes: 525318_._3_._peg_._1067 or 525318_._3_._peg_._430

5. 5-O-(1-Carboxyvinyl)-3-phosphoshikimate phosphate-lyase (chorismate-forming), EC 4.2.3.5
   5-O--1-Carboxyvinyl-3-phosphoshikimate => Phosphate + Chorismate  (cytosol)
   Genes: 525318_._3_._peg_._1063

6. Chorismate pyruvate-lyase (amino-accepting), EC 4.1.3.27
   L-Glutamine + Chorismate => Pyruvate + L-Glutamate + H+ + Anthranilate  (cytosol)
   Genes: 525318_._3_._peg_._885 and 525318_._3_._peg_._886

7. N-(5-Phospho-D-ribosyl)anthranilate:pyrophosphate phosphoribosyl-transferase, EC 2.4.2.18
   Anthranilate + PRPP => PPi + H+ + N-5-phosphoribosyl-anthranilate  (cytosol)
   Genes: 525318_._3_._peg_._717

8. N-(5-Phospho-beta-D-ribosyl)anthranilate ketol-isomerase, EC 5.3.1.24
   N-5-phosphoribosyl-anthranilate <=> 1-(2-carboxyphenylamino)-1-deoxyribulose 5-phosphate  (cytosol)
   Genes: 525318_._3_._peg_._718

9. chorismate pyruvate-lyase (amino-accepting; anthranilate-forming), EC 4.1.3.27
   NH3 + Chorismate => H2O + Pyruvate + H+ + Anthranilate  (cytosol)
   Genes: 525318_._3_._peg_._885 and 525318_._3_._peg_._886

10. Phosphoenolpyruvate:D-erythrose-4-phosphate C-(1-carboxyvinyl)transferase (phosphate hydrolysing, 2-carboxy-2-oxoethyl-forming), EC 2.5.1.54, 4.1.2.15
   H2O + Phosphoenolpyruvate + D-Erythrose4-phosphate => Phosphate + DAHP  (cytosol)
   Genes: 525318_._3_._peg_._884

11. 2-Dehydro-3-deoxy-D-arabino-heptonate 7-phosphate phosphate-lyase (cyclyzing), EC 4.2.3.4
   DAHP => Phosphate + 5-Dehydroquinate  (cytosol)
   Genes: 525318_._3_._peg_._883

12. 3-Dehydroquinate hydro-lyase, EC 4.2.1.10
   5-Dehydroquinate => H2O + 3-Dehydroshikimate  (cytosol)
   Genes: 525318_._3_._peg_._425

Subsystem: Phenylalanine, tyrosine and tryptophan biosynthesis